AGORA2 Cutibacterium acnes HL083PA2: Glutathione metabolism
Organism: Cutibacterium acnes HL083PA2
5 reactions and 9 genes.

- L-cysteinylglycine + H2O -> L-cysteine + Glycine in the cytosol. Alanyl Aminopeptidase (Cys-Gly) (EC 3.4.11.1, 3.4.11.2, 3.4.11.23, 3.4.13.-, 3.4.13.18), encoded by (HMPREF9586_RS04990 or HMPREF9586_RS00195) or HMPREF9586_RS04850 or (HMPREF9586_RS10475 or HMPREF9586_RS10480) or (HMPREF9586_RS10475 or HMPREF9586_RS10480) or WP_002517848.1. Rhea 28786; KEGG R00899; MetaNetX MNXR95828.
- ATP + L-cysteine + L-glutamate -> ADP + gamma-L-Glutamyl-L-cysteine + H+ + phosphate in the cytosol. Gamma-Glutamylcysteine Synthetase (EC 6.3.2.2), no gene assigned. Rhea 13288; KEGG R00894; MetaNetX MNXR100074.
- ATP + gamma-L-Glutamyl-L-cysteine + Glycine -> ADP + Reduced glutathione + H+ + phosphate in the cytosol. Glutathione Synthetase (EC 6.3.2.3), no gene assigned. Rhea 13560; KEGG R00497; MetaNetX MNXR100450.
- L-cysteinylglycine + L-glutamate -> Reduced glutathione + H2O in the cytosol. Gamma-glutamyltransferase (EC 2.3.2.2), no gene assigned. MetaNetX MNXR31648.
- N1,N8-Bis(glutathionyl)spermidine + Hydroperoxide <-> H2O + ROH + Trypanothione disulfide in the cytosol. trypanothione:hydroperoxide oxidoreductase, encoded by WP_002514430.1 or WP_002515818.1 or WP_002524846.1.

Genes: HMPREF9586_RS04990, HMPREF9586_RS00195, HMPREF9586_RS04850, HMPREF9586_RS10475, HMPREF9586_RS10480, WP_002517848.1, WP_002514430.1, WP_002515818.1, WP_002524846.1